Pathway: Taurine and hypotaurine metabolism - Campylobacter jejuni RM1221
KEGG pathway cjr00430
Organism: Campylobacter jejuni RM1221 (Prokaryotes > Bacteria > Campylobacterota > Campylobacter)
Projected from a reference pathway through KEGG orthologs, so not all of it need apply to this organism.
Class: Metabolism > Metabolism of other amino acids

Phosphate acetyltransferase-acetate kinase pathway, acetyl-CoA => acetate (module M00579, complete in this genome)
Step 1: Acetyl-CoA <=> Acetyl phosphate. Acetyl-CoA + Orthophosphate <=> CoA + Acetyl phosphate (R00230, EC 2.3.1.8). Catalysed by phosphate acetyltransferase: pta (CJE0787).
Step 2: Acetyl phosphate <=> Acetate. ATP + Acetate <=> ADP + Acetyl phosphate (R00315, EC 2.7.2.1). Catalysed by acetate kinase: ackA (CJE0788).

Modules complete in this genome
  Phosphate acetyltransferase-acetate kinase pathway, acetyl-CoA => acetate (M00579)
